Beta-alanine metabolism in Streptococcus oralis ATCC 35037
Subsystem of AGORA2 Streptococcus oralis ATCC 35037, a genome-scale metabolic model of Streptococcus oralis ATCC 35037, version 2.01. It holds 6 reactions and 11 genes.

- Alanopine + Water + Nicotinamide adenine dinucleotide ⇌ L-alanine + proton + Nicotinamide adenine dinucleotide - reduced + Pyruvate in the cytosol. 2,2-iminodipropanoate:NAD+ oxidoreductase (L-alanine-forming), encoded by metF [WP_002877494.1].
- beta-Alanopine + Water + Nicotinamide adenine dinucleotide ⇌ beta-alanine + proton + Nicotinamide adenine dinucleotide - reduced + Pyruvate in the cytosol. N-(D-1-carboxyethyl)-beta-alanine:NAD+ oxidoreductase(beta-alanine-forming), encoded by EL140_RS06825 [WP_000162309.1] or HMPREF8579_RS07755 or HMPREF8579_RS03255.
- Anserine + Water ⇌ 3-Methylhistidine + beta-alanine in the cytosol. beta-Alanyl-N(pai)-methyl-L-histidine hydrolase, encoded by HMPREF8579_RS03610.
- Water + N-Acetyl-beta-alanine ⇌ Acetate + beta-alanine in the cytosol. N-Acetyl-beta-alanine amidohydrolase, encoded by HMPREF8579_RS11205 or nagA [WP_001134442.1].
- 4-Aminobutanal + Water + Nicotinamide adenine dinucleotide → 4-Aminobutanoate + 2 proton + Nicotinamide adenine dinucleotide - reduced in the cytosol. Aminobutyraldehyde Dehydrogenase (EC 1.2.1.-, 1.2.1.19, 1.2.1.3), encoded by HMPREF8579_RS05365 or EL140_RS04330 [WP_000542496.1]. Rhea 19108; KEGG R02549; MetaNetX MNXR95191.
- beta-Alanyl-CoA ⇌ proton + Ammonium + acryloyl-CoA(4-) in the cytosol. beta-Alanyl-CoA cmmonia-lyase, encoded by HMPREF8579_RS09860 or argH [WP_001125696.1].